complete metabolite info (LewisLabUCSD/celegans_reconciliation): Butanoate metabolism (indirect)
Organism: an organism or community that the file does not name
3 reactions and 3 genes.

1. alphaKG reductase
   NAD+ [cytosol] + (S)-2-Hydroxyglutarate [cytosol] <-> H+ [mitochondrion] + NADH [extracellular space] + 2-Oxoglutarate [cytosol]
   Genes: C31C9.2

2. (S)-3-Hydroxybutanoate:2-oxoglutarate oxidoreductase
   2-Oxoglutarate [extracellular space] + (S)-3-Hydroxybutanoate [mitochondrion] <-> Acetoacetate [mitochondrion] + (S)-2-Hydroxyglutarate [mitochondrion]
   Genes: Y38F1A.6

3. (S) 3-hydroxybutyryl-CoA hydrolase
   H2O [cytosol] + (S)-3-Hydroxybutanoyl-CoA [cytosol] -> H+ [mitochondrion] + CoA [nucleus] + (S)-3-Hydroxybutanoate [cytosol]
   Genes: F09F7.4

Genes: C31C9.2, Y38F1A.6, F09F7.4